Histidine metabolism in Bacteroides fragilis YCH46
Subsystem of 295405.11 (emmamglass/PATHGENN), a genome-scale metabolic model of Bacteroides fragilis YCH46. It holds 16 reactions and 18 genes.
The model file names no subsystems; reactions are grouped by the subsystem or pathway that their identifiers have in BiGG, VMH, KEGG or MetaCyc, so a group may be only a fragment of its pathway.
The model names genes by KEGG entries, such as bfr:BF4148. These are probably homologs, not this organism's own genes.

1. 4,5-Dihydro-4-oxo-5-imidazolepropanoate hydro-lyase, EC 4.2.1.49
   4-Imidazolone-5-propanoate <=> Urocanate + H2O  (cytosol)
   Genes: bfr:BF4148

2. Imidazole acetaldehyde:NAD+ oxidoreductase, EC 1.2.1.3
   Imidazole acetaldehyde + H2O + NAD <=> 4-Imidazoleacetate + NADH + 2 H+  (cytosol)
   Genes: sld:T261_0279

3. Phosphoribosyladenosine Triphosphate:Pyrophosphate Phosphoribosyltransferase, EC 2.4.2.17
   ATP + PRPP => Phosphoribosyl-ATP + PPi + H+  (cytosol)
   Genes: bfr:BF3190

4. Phosphoribosyl-Atp Pyrophosphatase, EC 3.6.1.31
   H2O + Phosphoribosyl-ATP => Phosphoribosyl-AMP + PPi + 2 H+  (cytosol)
   Genes: bfr:BF3052

5. 1-(5-phospho-D-ribosyl)-AMP 1,6-hydrolase, EC 3.5.4.19
   H2O + Phosphoribosyl-AMP <=> phosphoribosylformiminoaicar-phosphate  (cytosol)
   Genes: bfr:BF3052

6. 1-(5-Phosphoribosyl)-5-[(5-Phosphoribosylamino)Methylideneamino]Imidazole-4-Carboxamide Ketol-Isomerase, EC 5.3.1.16
   phosphoribosylformiminoaicar-phosphate <=> phosphoribulosylformimino-AICAR-phosphate  (cytosol)
   Genes: bfr:BF3054

7. GLUTAMIDOTRANS-RXN, EC 2.4.2.-, 4.1.3.-, 4.3.2.10
   L-Glutamine + phosphoribulosylformimino-AICAR-phosphate => D-erythro-imidazol-glycerol-phosphate + AICAR + L-Glutamate + H+  (cytosol)
   Genes: bfr:BF3053 or rsy:RSUY_05230

8. 5-Amino-2-oxopentanoate:2-oxoglutarate aminotransferase, EC 2.6.1.9
   imidazole acetol-phosphate + L-Glutamate <=> 2-Oxoglutarate + L-histidinol-phosphate  (cytosol)
   Genes: bfr:BF3188

9. HISTIDPHOS-RXN, EC 3.1.3.15
   L-histidinol-phosphate + H2O => Phosphate + L-Histidinol  (cytosol)
   Genes: bfr:BF1583 or bfr:BF0961 or bfr:BF3187

10. Histidinol dehydrogenase, EC 1.1.1.23
   L-Histidinol + NAD <=> NADH + H+ + L-Histidinal  (cytosol)
   Genes: tpi:TREPR_3204 or bfr:BF3189

11. Histidinal dehydrogenase, EC 1.1.1.23
   L-Histidinal + H2O + NAD <=> L-Histidine + NADH + 2 H+  (cytosol)
   Genes: tpi:TREPR_3204 or bfr:BF3189

12. L-Histidine Ammonia-Lyase (Urocanate-Forming), EC 4.3.1.3
   L-Histidine => Urocanate + NH3  (cytosol)
   Genes: bfr:BF4144

13. L-Histidine Carboxy-Lyase (Histamine-Forming), EC 4.1.1.22, 4.1.1.28
   H+ + L-Histidine => Histamine + CO2  (cytosol)
   Genes: bfr:BF1487

14. 5-Formiminotetrahydrofolate:L-glutamate N-formiminotransferase, EC 2.1.2.5
   5-Formiminotetrahydrofolate + L-Glutamate <=> N-Formimino-L-glutamate + Tetrahydrofolate  (cytosol)
   Genes: bfr:BF4147 or mgin:FRZ54_10445

15. D-erythro-1-(Imidazol-4-yl)glycerol 3-phosphate hydro-lyase, EC 4.2.1.19
   D-erythro-imidazol-glycerol-phosphate => H2O + imidazole acetol-phosphate  (cytosol)
   Genes: bfr:BF3187

16. 4-imidazolone-5-propanoate amidohydrolase, EC 3.5.2.7
   H2O + 4-Imidazolone-5-propanoate => N-Formimino-L-glutamate  (cytosol)
   Genes: bfr:BF4146

Genes: bfr:BF3053, rsy:RSUY_05230, tpi:TREPR_3204, bfr:BF3189, bfr:BF1583, bfr:BF0961, bfr:BF3187, bfr:BF4148, bfr:BF4144, sld:T261_0279, bfr:BF3190, bfr:BF3054, bfr:BF1487, bfr:BF3188, bfr:BF4147, mgin:FRZ54_10445, bfr:BF4146, bfr:BF3052